SRR9274935.asm1 (Gibbons-Lab/2021_microbiome_course_data): Alanine and Aspartate Metabolism
Organism: an organism or community that the file does not name
7 reactions and 12 genes.
The model file names no subsystems; reactions are grouped by the subsystem or pathway that their identifiers have in BiGG, VMH, KEGG or MetaCyc, so a group may be only a fragment of its pathway.

reaction | equation | compartment | EC | gene rule | PMID
ALAR: Alanine racemase | L-Alanine <-> D-Alanine | cytosol | 5.1.1.1 | k141_18_78 or k141_53_5 | -
ALATA_L: L-alanine transaminase | 2-Oxoglutarate + L-Alanine <-> L-Glutamate + Pyruvate | cytosol | 2.6.1.2 | k141_4_40 or k141_5_20 or k141_65_51 or k141_8_79 | -
ASPTA: Aspartate transaminase | 2-Oxoglutarate + L-Aspartate <-> L-Glutamate + Oxaloacetate | cytosol | 2.6.1.1 | k141_23_54 or k141_4_40 or k141_5_20 or k141_65_51 or k141_67_34 | -
ASNN: L-asparaginase | L-Asparagine + H2O -> L-Aspartate + Ammonium | cytosol | 3.5.1.1, 3.5.1.38, 3.5.5.4 | k141_39_94 or k141_53_13 | -
ASNS1: Asparagine synthase (glutamine-hydrolysing) | L-Aspartate + ATP + L-Glutamine + H2O -> AMP + L-Asparagine + L-Glutamate + H+ + Diphosphate | cytosol | 6.3.5.4 | k141_39_94 | -
ASPO1: L-aspartate oxidase | L-Aspartate + H2O + O2 -> Hydrogen peroxide + Ammonium + Oxaloacetate | cytosol | 1.4.3.16, 1.4.3.2 | k141_56_126 | -
ASPT: L-aspartase | L-Aspartate -> Fumarate + Ammonium | cytosol | 4.3.1.1 | k141_66_12 | -

Genes: k141_18_78, k141_53_5, k141_4_40, k141_5_20, k141_65_51, k141_8_79, k141_39_94, k141_53_13, k141_56_126, k141_66_12, k141_23_54, k141_67_34